# Degradation of aromatic compounds - Enterococcus faecium DO
KEGG pathway efu01220
Organism: Enterococcus faecium DO (Prokaryotes > Bacteria > Bacilli > Enterococcus)
Genes are placed on KEGG's reference pathway by orthology. The organism may not use every step.
Class: Pathway map

[Reactions]
- Catechol => 2-Hydroxymuconate semialdehyde. Catechol + Oxygen <=> 2-Hydroxymuconate semialdehyde (R00816, EC 1.13.11.2). Catalysed by catechol 2,3-dioxygenase: HMPREF0351_12318.
- 2-Hydroxymuconate <=> gamma-Oxalocrotonate (R03966, EC 5.3.2.6). Catalysed by 4-oxalocrotonate tautomerase: HMPREF0351_10991.
- Acetaldehyde => Acetyl-CoA. Acetaldehyde + CoA + NAD+ <=> Acetyl-CoA + NADH + H+ (R00228, EC 1.2.1.10). Catalysed by acetaldehyde dehydrogenase / alcohol dehydrogenase: aad (HMPREF0351_10204).
- 4-Methylcatechol => 2-Hydroxy-5-methyl-cis,cis-muconic semialdehyde. 4-Methylcatechol + Oxygen <=> 2-Hydroxy-5-methyl-cis,cis-muconic semialdehyde (R05295, EC 1.13.11.2). Catalysed by catechol 2,3-dioxygenase: HMPREF0351_12318.
- 2-Hydroxy-5-methyl-cis,cis-muconate <=> 2-Oxo-5-methyl-cis-muconate (R05389, EC 5.3.2.6). Catalysed by 4-oxalocrotonate tautomerase: HMPREF0351_10991.
- 2-Carboxy-2,5-dihydro-5-oxofuran-2-acetate => 2-Oxo-2,3-dihydrofuran-5-acetate. 2-Carboxy-2,5-dihydro-5-oxofuran-2-acetate <=> 2-Oxo-2,3-dihydrofuran-5-acetate + CO2 (R03470, EC 4.1.1.44). Catalysed by 4-carboxymuconolactone decarboxylase: pcaC (HMPREF0351_11727).
- 2,3-Dihydroxytoluene => 2-Hydroxy-6-keto-2,4-heptadienoate. 2,3-Dihydroxytoluene + Oxygen <=> 2-Hydroxy-6-keto-2,4-heptadienoate (R04089, EC 1.13.11.2). Catalysed by catechol 2,3-dioxygenase: HMPREF0351_12318.
- 3-Vinylcatechol => 2-Hydroxy-6-oxoocta-2,4,7-trienoate. 3-Vinylcatechol + Oxygen <=> 2-Hydroxy-6-oxoocta-2,4,7-trienoate (R05404, EC 1.13.11.2). Catalysed by catechol 2,3-dioxygenase: HMPREF0351_12318.
- 1-Hydroxymethylnaphthalene => 1-Naphthaldehyde. 1-Hydroxymethylnaphthalene + NAD+ <=> 1-Naphthaldehyde + NADH + H+ (R06917, EC 1.1.1.1). Catalysed by S-(hydroxymethyl)glutathione dehydrogenase / alcohol dehydrogenase: fdh (HMPREF0351_10336); acetaldehyde dehydrogenase / alcohol dehydrogenase: aad.
- (2-Naphthyl)methanol => 2-Naphthaldehyde. (2-Naphthyl)methanol + NAD+ <=> 2-Naphthaldehyde + NADH + H+ (R06927, EC 1.1.1.1). Catalysed by S-(hydroxymethyl)glutathione dehydrogenase / alcohol dehydrogenase: fdh; acetaldehyde dehydrogenase / alcohol dehydrogenase: aad.
